Path2Models BMID000000142166: Propanoate metabolism
Organism: Chlamydia trachomatis D/SotonD1
3 reactions and 6 genes.
The model assigns no subsystems; reactions are grouped by the KEGG pathway of their KEGG reaction, so a group may be only a fragment of its pathway. Arrows are two-way because the pipeline did not curate directions.

1. Acetyl-CoA:carbon-dioxide ligase (ADP-forming) (MNXR358_i), EC 6.4.1.2
   H(+) + malonyl-CoA(5-) + ADP + phosphate <=> acetyl-CoA(4-) + ATP + bicarbonate  (intracellular)
   Genes: SOTOND1_00125 or SOTOND1_00126 or SOTOND1_00275 or SOTOND1_00304

2. Succinate:CoA ligase (ADP-forming) (MNXR4958_i), EC 6.2.1.4, 6.2.1.5
   ADP + phosphate + succinyl-CoA(5-) <=> CoA + succinate(2-) + ATP  (intracellular)
   Genes: SOTOND1_00880 or SOTOND1_00881

3. Succinate:CoA ligase (GDP-forming) (MNXR55927_i), EC 6.2.1.4
   H(+) + CoA + succinate(2-) + GTP <=> GDP(2-) + phosphate + succinyl-CoA(5-)  (intracellular)
   Genes: SOTOND1_00880 or SOTOND1_00881